Phenylalanine metabolism in Lachnoclostridium nov ERR1022276
Subsystem of AGORA2 Lachnoclostridium nov ERR1022276, a genome-scale metabolic model of Lachnoclostridium nov ERR1022276, version 2.01. It holds 10 reactions and 11 genes.
Reactions are grouped by the subsystem they have in other AGORA2 strains.

reaction | equation | compartment | EC | gene rule | PMID
DDPA: 3-deoxy-D-arabino-heptulosonate 7-phosphate synthetase | D-Erythrose 4-phosphate + H2O + Phosphoenolpyruvate => 2-Dehydro-3-deoxy-D-arabino-heptonate 7-phosphate + phosphate | cytoplasm | 4.1.2.15 | ERR1022276.contigs.RAST.CDS.2379 and unknown genes | -
DHQS: 3-dehydroquinate synthase | 2-Dehydro-3-deoxy-D-arabino-heptonate 7-phosphate => 3-Dehydroquinate + phosphate | cytoplasm | 4.2.3.4 | ERR1022276.contigs.RAST.CDS.2378 | -
DHQTi: 3-dehydroquinate dehydratase, irreversible | 3-Dehydroquinate => 3-Dehydroshikimate + H2O | cytoplasm | 4.2.1.10 | ERR1022276.contigs.RAST.CDS.1958 | -
SHK3Dr: shikimate dehydrogenase | 3-Dehydroshikimate + H+ + NADPH <=> NADP+ + Shikimate | cytoplasm | 1.1.1.25 | ERR1022276.contigs.RAST.CDS.152 | -
SHKK: shikimate kinase | ATP + Shikimate => ADP + H+ + Shikimate 5-phosphate | cytoplasm | 2.7.1.71 | ERR1022276.contigs.RAST.CDS.2766 or ERR1022276.contigs.RAST.CDS.334 | -
PSCVT: 3-phosphoshikimate 1-carboxyvinyltransferase | Phosphoenolpyruvate + Shikimate 5-phosphate <=> 5-O-(1-Carboxyvinyl)-3-phosphoshikimate + phosphate | cytoplasm | 2.5.1.19 | ERR1022276.contigs.RAST.CDS.572 | -
CHORS: chorismate synthase | 5-O-(1-Carboxyvinyl)-3-phosphoshikimate => chorismate + phosphate | cytoplasm | 4.2.3.5 | ERR1022276.contigs.RAST.CDS.1530 | -
LARGNAT: L-arogenate:2-oxoglutarate aminotransferase | L-Arogenate + Oxaloacetate <=> L-aspartate + Prephenate | cytoplasm | 2.6.1.57 | ERR1022276.contigs.RAST.CDS.1145 | -
PPNDH: prephenate dehydratase | H+ + Prephenate => CO2 + H2O + keto-phenylpyruvate | cytoplasm | 4.2.1.51 | ERR1022276.contigs.RAST.CDS.1460 | -
PHETA1: Phenylalanine Transaminase | 2-Oxoglutarate + L-phenylalanine <=> L-glutamate + keto-phenylpyruvate | cytoplasm | 2.6.1.1, 2.6.1.42, 2.6.1.5, 2.6.1.57, 2.6.1.58, 2.6.1.9 | ERR1022276.contigs.RAST.CDS.1145 or (ERR1022276.contigs.RAST.CDS.1144 and unknown gene) | -